A KEGG organism pathway
Organism: Gluconobacter oxydans DSM 3504 (Prokaryotes > Bacteria > Alphaproteobacteria > Gluconobacter)
Projected from a reference pathway through KEGG orthologs, so not all of it need apply to this organism.

[Reaction sequence 1]
Step 1: L-Serine <=> O-Acetyl-L-serine. L-Serine + Acetyl-CoA <=> O-Acetyl-L-serine + CoA (R00586, EC 2.3.1.30). Catalysed by serine O-acetyltransferase: cysE (GLS_c08340).
Step 2: O-Acetyl-L-serine + Hydrogen sulfide => L-Cysteine. O-Acetyl-L-serine + Hydrogen sulfide <=> L-Cysteine + Acetate (R00897, EC 2.5.1.47). Catalysed by cysteine synthase: cysK (GLS_c07490), cysB (GLS_c17230).

[Reaction sequence 2 (genes listed for only part of it)]
Step 1: L-Methionine => S-Adenosyl-L-methionine. Orthophosphate + Diphosphate + S-Adenosyl-L-methionine <=> ATP + L-Methionine + H2O (R00177, EC 2.5.1.6). Catalysed by S-adenosylmethionine synthetase: metK (GLS_c09500).
Step 2: S-Adenosyl-L-methionine => S-Adenosylmethioninamine. S-Adenosyl-L-methionine + H+ <=> S-Adenosylmethioninamine + CO2 (R00178, EC 4.1.1.50). Catalysed by S-adenosylmethionine decarboxylase: speH (GLS_c11590).
Step 3: S-Adenosylmethioninamine => 5'-Methylthioadenosine. S-Adenosylmethioninamine + Putrescine <=> 5'-Methylthioadenosine + Spermidine (R01920, EC 2.5.1.16). Catalysed by spermidine synthase: speE (GLS_c11600).
Step 4: 5'-Methylthioadenosine => 5-Methylthio-D-ribose. Reaction R01401. No gene is listed for this step.
Step 5: 5-Methylthio-D-ribose => S-Methyl-5-thio-D-ribose 1-phosphate. ATP + 5-Methylthio-D-ribose <=> ADP + S-Methyl-5-thio-D-ribose 1-phosphate (R04143, EC 2.7.1.100). Catalysed by 5-methylthioribose kinase: mtnK (GLS_c19020).
* Alternative to steps 4-5: 5'-Methylthioadenosine => S-Methyl-5-thio-D-ribose 1-phosphate. 5'-Methylthioadenosine + Orthophosphate <=> Adenine + S-Methyl-5-thio-D-ribose 1-phosphate (R01402, EC 2.4.2.28). Catalysed by 5'-methylthioadenosine phosphorylase: mtnP (GLS_c20110); purine-nucleoside/S-methyl-5'-thioadenosine phosphorylase / adenosine deaminase: GLS_c12050.
Step 6: S-Methyl-5-thio-D-ribose 1-phosphate <=> S-Methyl-5-thio-D-ribulose 1-phosphate (R04420, EC 5.3.1.23). Catalysed by methylthioribose-1-phosphate isomerase: mtnA (GLS_c17270).
Step 7: S-Methyl-5-thio-D-ribulose 1-phosphate => 2,3-Diketo-5-methylthiopentyl-1-phosphate. S-Methyl-5-thio-D-ribulose 1-phosphate <=> 2,3-Diketo-5-methylthiopentyl-1-phosphate + H2O (R07392, EC 4.2.1.109). Catalysed by methylthioribulose-1-phosphate dehydratase: mtnB (GLS_c13290).
Step 8: 2,3-Diketo-5-methylthiopentyl-1-phosphate => 2-Hydroxy-3-keto-5-methylthiopentenyl-1-phosphate. Reaction R07393. No gene is listed for this step.
Step 9: 2-Hydroxy-3-keto-5-methylthiopentenyl-1-phosphate => 1,2-Dihydroxy-5-(methylthio)pent-1-en-3-one. Reaction R07394. No gene is listed for this step.
* Alternative to steps 8-9: 2,3-Diketo-5-methylthiopentyl-1-phosphate => 1,2-Dihydroxy-5-(methylthio)pent-1-en-3-one. 2,3-Diketo-5-methylthiopentyl-1-phosphate + H2O <=> 1,2-Dihydroxy-5-(methylthio)pent-1-en-3-one + Orthophosphate (R07395, EC 3.1.3.77). Catalysed by enolase-phosphatase E1: mtnC (GLS_c13310).
Step 10: 1,2-Dihydroxy-5-(methylthio)pent-1-en-3-one => 4-Methylthio-2-oxobutanoic acid. 1,2-Dihydroxy-5-(methylthio)pent-1-en-3-one + Oxygen <=> 4-Methylthio-2-oxobutanoic acid + Formate (R07364, EC 1.13.11.54). Catalysed by 1,2-dihydroxy-3-keto-5-methylthiopentene dioxygenase: mtnD (GLS_c13300).
Step 11: 4-Methylthio-2-oxobutanoic acid => L-Methionine. Reaction R07396 or R12507. No gene is listed for this step.

[Reaction sequence 3 (genes listed for only part of it)]
Step 1: L-Aspartate => 4-Phospho-L-aspartate. ATP + L-Aspartate <=> ADP + 4-Phospho-L-aspartate (R00480, EC 2.7.2.4). Catalysed by aspartate kinase: lysC (GLS_c00390).
Step 2: 4-Phospho-L-aspartate => L-Aspartate 4-semialdehyde. L-Aspartate 4-semialdehyde + Orthophosphate + NADP+ <=> 4-Phospho-L-aspartate + NADPH + H+ (R02291, EC 1.2.1.11). Catalysed by aspartate-semialdehyde dehydrogenase: asd (GLS_c09620).
Step 3: L-Aspartate 4-semialdehyde <=> L-Homoserine. L-Homoserine + NAD+ <=> L-Aspartate 4-semialdehyde + NADH + H+ (R01773, EC 1.1.1.3). Catalysed by homoserine dehydrogenase: hom (GLS_c16460). Alternatively: L-Homoserine + NADP+ <=> L-Aspartate 4-semialdehyde + NADPH + H+ (R01775, EC 1.1.1.3). Catalysed by homoserine dehydrogenase: hom.
Step 4: L-Homoserine <=> O-Succinyl-L-homoserine. Succinyl-CoA + L-Homoserine <=> CoA + O-Succinyl-L-homoserine (R01777, EC 2.3.1.46). Catalysed by homoserine O-acetyltransferase/O-succinyltransferase: metX (GLS_c02300).
Step 5: O-Succinyl-L-homoserine => L-Cystathionine. Reaction R03260. No gene is listed for this step.
Step 6: From the product of step 3: L-Homoserine => O-Phospho-L-homoserine. Reaction R01771. No gene is listed for this step.
Step 7: O-Phospho-L-homoserine => L-Cystathionine. Reaction R13363. No gene is listed for this step.
Step 8: L-Cystathionine => L-Homocysteine. L-Cystathionine + H2O <=> L-Homocysteine + Ammonia + Pyruvate (R01286, EC 4.4.1.13). Catalysed by cysteine-S-conjugate beta-lyase: metC (GLS_c00700).
Step 9: L-Homocysteine => L-Methionine. 5-Methyltetrahydrofolate + L-Homocysteine <=> Tetrahydrofolate + L-Methionine (R00946, EC 2.1.1.13). Catalysed by 5-methyltetrahydrofolate--homocysteine methyltransferase: metH (GLS_c21850). Alternatively: 5-Methyltetrahydropteroyltri-L-glutamate + L-Homocysteine <=> Tetrahydropteroyltri-L-glutamate + L-Methionine (R04405, EC 2.1.1.14). Catalysed by 5-methyltetrahydropteroyltriglutamate--homocysteine methyltransferase: metE (GLS_c23570).

[Reaction sequence 4 (genes listed for only part of it)]
Step 1: L-Methionine => S-Adenosyl-L-methionine. Reaction R00177 (metK), as in step 1 of reaction sequence 2.
Step 2: S-Adenosyl-L-methionine => S-Adenosyl-L-homocysteine. S-Adenosyl-L-methionine + DNA cytosine <=> S-Adenosyl-L-homocysteine + 5-Methylcytosine in DNA (R04858, EC 2.1.1.37). Catalysed by DNA (cytosine-5)-methyltransferase 1: GLS_c01500.
Step 3: S-Adenosyl-L-homocysteine => L-Homocysteine. S-Adenosyl-L-homocysteine + H2O <=> Adenosine + L-Homocysteine (R00192, EC 3.13.2.1). Catalysed by adenosylhomocysteinase: ahcY (GLS_c11470).
Step 4: L-Serine + L-Homocysteine => L-Cystathionine. Reaction R01290. No gene is listed for this step.

[Further reactions]
* 1,2-Dihydroxy-5-(methylthio)pent-1-en-3-one => 3-(Methylthio)propanoate. 1,2-Dihydroxy-5-(methylthio)pent-1-en-3-one + Oxygen <=> 3-(Methylthio)propanoate + Formate + CO (R07363, EC 1.13.11.53). Catalysed by 1,2-dihydroxy-3-keto-5-methylthiopentene dioxygenase: mtnD.
* L-Homoserine => O-Acetyl-L-homoserine. Acetyl-CoA + L-Homoserine <=> CoA + O-Acetyl-L-homoserine (R01776, EC 2.3.1.31). Catalysed by homoserine O-acetyltransferase/O-succinyltransferase: metX.
* 2-Oxobutanoate <=> (S)-2-Aminobutanoate. (S)-2-Aminobutanoate + 2-Oxoglutarate <=> 2-Oxobutanoate + L-Glutamate (R10991, EC 2.6.1.42). Catalysed by branched-chain amino acid aminotransferase: GLS_c04670.
* (S)-2-Aminobutanoate => gamma-L-Glutamyl-L-2-aminobutyrate. ATP + L-Glutamate + (S)-2-Aminobutanoate <=> ADP + Orthophosphate + gamma-L-Glutamyl-L-2-aminobutyrate (R10993, EC 6.3.2.2). Catalysed by glutamate---cysteine ligase: GLS_c20900.
* gamma-L-Glutamyl-L-2-aminobutyrate => Ophthalmate. ATP + gamma-L-Glutamyl-L-2-aminobutyrate + Glycine <=> ADP + Orthophosphate + Ophthalmate (R10994, EC 6.3.2.3). Catalysed by glutathione synthase: gshB (GLS_c19780).
* O-Succinyl-L-homoserine => L-Homocysteine. O-Succinyl-L-homoserine + Hydrogen sulfide <=> L-Homocysteine + Succinate (R01288, EC 2.5.1.-). Catalysed by O-succinylhomoserine sulfhydrylase: metZ (GLS_c17870).
* L-Cysteine <=> Pyruvate. L-Cysteine + H2O <=> Hydrogen sulfide + Pyruvate + Ammonia (R00782, EC 4.4.1.13). Catalysed by cysteine-S-conjugate beta-lyase: metC.
* 3-Sulfino-L-alanine => 3-Sulfinylpyruvate. 3-Sulfino-L-alanine + 2-Oxoglutarate <=> 3-Sulfinylpyruvate + L-Glutamate (R02619, EC 2.6.1.1). Catalysed by aspartate aminotransferase: aatA1 (GLS_c02150), aatA2 (GLS_c02160).
* Mercaptopyruvate => Pyruvate. Mercaptopyruvate + Thioredoxin <=> Hydrogen sulfide + Pyruvate + Thioredoxin disulfide (R03105, EC 2.8.1.2). Catalysed by thiosulfate/3-mercaptopyruvate sulfurtransferase: GLS_c00710.
* L-Cysteine <=> Mercaptopyruvate. L-Cysteine + 2-Oxoglutarate <=> Mercaptopyruvate + Glutamate (R00896, EC 2.6.1.1). Catalysed by aspartate aminotransferase: aatA1, aatA2.
* L-Cysteate <=> 3-Sulfopyruvate. L-Cysteate + 2-Oxoglutarate <=> 3-Sulfopyruvate + L-Glutamate (R02433, EC 2.6.1.1). Catalysed by aspartate aminotransferase: aatA1, aatA2.
* L-Cystine => Thiocysteine. L-Cystine + H2O <=> Pyruvate + Ammonia + Thiocysteine (R02408, EC 4.4.1.13). Catalysed by cysteine-S-conjugate beta-lyase: metC.
* L-Serine => Dehydroalanine. L-Serine <=> Dehydroalanine + H2O (R00590, EC 4.3.1.17). Catalysed by L-serine dehydratase: sdaA (GLS_c08780).
* O-Phospho-L-serine <=> 3-Phosphonooxypyruvate. O-Phospho-L-serine + 2-Oxoglutarate <=> 3-Phosphonooxypyruvate + L-Glutamate (R04173, EC 2.6.1.52). Catalysed by phosphoserine aminotransferase: serC (GLS_c15620).
* 3-Phosphonooxypyruvate <=> 3-Phospho-D-glycerate. 3-Phospho-D-glycerate + NAD+ <=> 3-Phosphonooxypyruvate + NADH + H+ (R01513, EC 1.1.1.95). Catalysed by D-3-phosphoglycerate dehydrogenase / 2-oxoglutarate reductase: serA (GLS_c00680).
* O-Phospho-L-serine => L-Cysteine. O-Phospho-L-serine + Hydrogen sulfide <=> L-Cysteine + Orthophosphate (R07274, EC 2.5.1.47). Catalysed by cysteine synthase: cysK, cysB.
* L-Methionine S-oxide => L-Methionine. L-Methionine + Thioredoxin disulfide + H2O <=> L-Methionine S-oxide + Thioredoxin (R02025, EC 1.8.4.14). Catalysed by L-methionine (R)-S-oxide reductase: ytsP (GLS_c09320).

[Compounds on the reference map, across all species]
S-Adenosyl-L-methionine; S-Adenosyl-L-homocysteine; Pyruvate; L-Alanine; L-Aspartate; Glutathione; Sulfate; L-Serine; L-Methionine; Sulfite; L-Cysteine; 2-Oxobutanoate; L-Homocysteine; 5'-Methylthioadenosine; 3-Phospho-D-glycerate; L-Homoserine; Hydrogen sulfide; Methanethiol; L-Aspartate 4-semialdehyde; L-Cystine; L-Cysteate; 3-Sulfino-L-alanine; D-Cysteine; Mercaptopyruvate; O-Acetyl-L-serine; O-Phospho-L-serine; O-Acetyl-L-homoserine; O-Succinyl-L-homoserine; S-Adenosylmethioninamine; 4-Methylthio-2-oxobutanoic acid; 1-Aminocyclopropane-1-carboxylate; L-Homocystine; Thiocysteine; Dehydroalanine; L-Cystathionine; (S)-2-Aminobutanoate; L-Methionine S-oxide; 4-Phospho-L-aspartate; 5-Methylthio-D-ribose; N-Formylmethionine; 3-Phosphonooxypyruvate; S-Inosyl-L-homocysteine; S-Ribosyl-L-homocysteine; S-Methyl-5-thio-D-ribose 1-phosphate; S-Methyl-5-thio-D-ribulose 1-phosphate; Nicotianamine; Aminoacyl-L-methionine; S-Glutathionyl-L-cysteine; 3-Sulfinylpyruvate; 3-Sulfopyruvate; 3-Mercaptolactate; S-Sulfo-L-cysteine; Ethylene; 3-(Methylthio)propanoate; Sulfur dioxide; 1-Deoxy-D-xylulose 5-phosphate; HSO3-; (S)-3-Sulfolactate; (2R)-3-Sulfolactate; 1,2-Dihydroxy-5-(methylthio)pent-1-en-3-one; 2,3-Diketo-5-methylthiopentyl-1-phosphate; 2-Hydroxy-3-keto-5-methylthiopentenyl-1-phosphate; N-Acyl-L-homoserine lactone; 5'-S-Methyl-5'-thioinosine; gamma-L-Glutamyl-L-2-aminobutyrate; Ophthalmate; S-Methyl-1-thio-D-xylulose 5-phosphate

This pathway is Cysteine and methionine metabolism - Gluconobacter oxydans DSM 3504.
KEGG pathway goy00270
Class: Metabolism > Amino acid metabolism

Cysteine and methionine are sulfur-containing amino acids. Cysteine is synthesized from serine through different pathways in different organism groups. In bacteria and plants, cysteine is converted from serine (via acetylserine) by transfer of hydrogen sulfide. In animals, methionine-derived homocysteine is used as sulfur source and its condensation product with serine (cystathionine) is converted to cysteine. Cysteine is metabolized to pyruvate in multiple routes. Methionine is an essential amino acid, which animals cannot synthesize. In bacteria and plants, methionine is synthesized from aspartate. S-Adenosylmethionine (SAM), synthesized from methionine and ATP, is a methyl group donor in many important transfer reactions including DNA methylation for regulation of gene expression. SAM may also be used to regenerate methionine in the methionine salvage pathway.

[Modules complete in this genome]
* Cysteine biosynthesis, serine => cysteine (M00021)

[Related pathways]
* Glycolysis / Gluconeogenesis; Alanine, aspartate and glutamate metabolism; Glycine, serine and threonine metabolism; Valine, leucine and isoleucine biosynthesis; Glutathione metabolism; Pyruvate metabolism; Propanoate metabolism; Pantothenate and CoA biosynthesis; Terpenoid backbone biosynthesis; Sulfur metabolism
